One subsystem of KBase model GCF_001887285.1, a genome-scale metabolic model of Microbacterium paludicola: 54 reactions and 78 genes.
The model file names no subsystems; reactions are grouped by the subsystem or pathway that their identifiers have in BiGG, VMH, KEGG or MetaCyc, so a group may be only a fragment of its pathway.

1. L-methionine R-oxide transport via ABC system
   H2O [cytosol] + ATP [cytosol] + L-methionine R-oxide [extracellular space] -> ADP [cytosol] + Phosphate [cytosol] + H+ [cytosol] + L-methionine R-oxide [cytosol]
   Genes: BO218_RS00185 and BO218_RS03125 and BO218_RS03120 and BO218_RS00175 and BO218_RS10725 and BO218_RS10720

2. Lead (Pb+2) ABC transporter
   H2O [cytosol] + ATP [cytosol] + Pb [cytosol] -> ADP [cytosol] + Phosphate [cytosol] + H+ [cytosol] + Pb [extracellular space]
   Genes: BO218_RS16030 and BO218_RS11260

3. oligopeptide-transporting ATPase, EC 3.6.3.23, 3.A.1.5.-
   H2O [cytosol] + ATP [cytosol] + L-alanylglycine [extracellular space] -> ADP [cytosol] + Phosphate [cytosol] + H+ [cytosol] + L-alanylglycine [cytosol]
   Genes: (BO218_RS11900 and BO218_RS12295 and BO218_RS15425 and BO218_RS08370 and BO218_RS11595 and BO218_RS01475) or BO218_RS02275 or (BO218_RS08365 and BO218_RS01335 and BO218_RS13040 and BO218_RS12290 and BO218_RS08780) or (BO218_RS08355 and BO218_RS01320 and BO218_RS02240 and BO218_RS13025) or (BO218_RS02265 and BO218_RS01455 and BO218_RS08785 and BO218_RS11915 and BO218_RS12275 and BO218_RS01600 and BO218_RS08535)

4. Dipeptide transport via ABC system (ala-thr), EC 3.A.1.5.-
   H2O [cytosol] + ATP [cytosol] + ala-L-Thr-L [extracellular space] -> ADP [cytosol] + Phosphate [cytosol] + H+ [cytosol] + ala-L-Thr-L [cytosol]
   Genes: (BO218_RS11900 and BO218_RS12295 and BO218_RS15425 and BO218_RS08370 and BO218_RS11595 and BO218_RS01475) or BO218_RS02275 or (BO218_RS08365 and BO218_RS01335 and BO218_RS13040 and BO218_RS12290 and BO218_RS08780) or (BO218_RS08355 and BO218_RS01320 and BO218_RS02240 and BO218_RS13025) or (BO218_RS02265 and BO218_RS01455 and BO218_RS08785 and BO218_RS11915 and BO218_RS12275 and BO218_RS01600 and BO218_RS08535)

5. phosphate ABC transporter permease protein
   PPi [cytosol] + H+ [cytosol] -> PPi [extracellular space] + H+ [extracellular space]
   Genes: BO218_RS06185

6. Dipeptide transport via ABC system (ala-glu), EC 3.A.1.5.-
   H2O [cytosol] + ATP [cytosol] + ala-L-glu-L [extracellular space] -> ADP [cytosol] + Phosphate [cytosol] + H+ [cytosol] + ala-L-glu-L [cytosol]
   Genes: (BO218_RS11900 and BO218_RS12295 and BO218_RS15425 and BO218_RS08370 and BO218_RS11595 and BO218_RS01475) or BO218_RS02275 or (BO218_RS08365 and BO218_RS01335 and BO218_RS13040 and BO218_RS12290 and BO218_RS08780) or (BO218_RS08355 and BO218_RS01320 and BO218_RS02240 and BO218_RS13025) or (BO218_RS02265 and BO218_RS01455 and BO218_RS08785 and BO218_RS11915 and BO218_RS12275 and BO218_RS01600 and BO218_RS08535)

7. salicin transport via PEP:Pyr PTS
   Phosphoenolpyruvate [cytosol] + Salicin [extracellular space] <-> Pyruvate [cytosol] + Salicin-6P [cytosol]
   Genes: BO218_RS08735 and BO218_RS07800 and BO218_RS14910 and BO218_RS07480

8. ATP phosphohydrolase (disaccharide-importing), EC 3.6.3.18
   H2O [cytosol] + ATP [cytosol] + LACT [extracellular space] -> ADP [cytosol] + Phosphate [cytosol] + H+ [cytosol] + LACT [cytosol]
   Genes: BO218_RS08115 and BO218_RS11335 and BO218_RS08110 and BO218_RS10405 and BO218_RS08080 and BO218_RS08075 and BO218_RS11330

9. oligopeptide-transporting ATPase, EC 3.6.3.23, 3.A.1.5.-
   H2O [cytosol] + ATP [cytosol] + Cys-Gly [extracellular space] -> ADP [cytosol] + Phosphate [cytosol] + H+ [cytosol] + Cys-Gly [cytosol]
   Genes: (BO218_RS11900 and BO218_RS12295 and BO218_RS15425 and BO218_RS08370 and BO218_RS11595 and BO218_RS01475) or BO218_RS02275 or (BO218_RS08365 and BO218_RS01335 and BO218_RS13040 and BO218_RS12290 and BO218_RS08780) or (BO218_RS08355 and BO218_RS01320 and BO218_RS02240 and BO218_RS13025) or (BO218_RS02265 and BO218_RS01455 and BO218_RS08785 and BO218_RS11915 and BO218_RS12275 and BO218_RS01600 and BO218_RS08535)

10. Ammonia transport via diffusion
   NH3 [extracellular space] <-> NH3 [cytosol]
   Genes: BO218_RS04545

11. oligopeptide-transporting ATPase, EC 3.6.3.23, 3.A.1.5.-
   H2O [cytosol] + ATP [cytosol] + Gly-Met [extracellular space] -> ADP [cytosol] + Phosphate [cytosol] + H+ [cytosol] + Gly-Met [cytosol]
   Genes: (BO218_RS11900 and BO218_RS12295 and BO218_RS15425 and BO218_RS08370 and BO218_RS11595 and BO218_RS01475) or BO218_RS02275 or (BO218_RS08365 and BO218_RS01335 and BO218_RS13040 and BO218_RS12290 and BO218_RS08780) or (BO218_RS08355 and BO218_RS01320 and BO218_RS02240 and BO218_RS13025) or (BO218_RS02265 and BO218_RS01455 and BO218_RS08785 and BO218_RS11915 and BO218_RS12275 and BO218_RS01600 and BO218_RS08535)

12. Proline-specific permease
   H+ [extracellular space] + GABA [extracellular space] <-> H+ [cytosol] + GABA [cytosol]
   Genes: BO218_RS06835

13. cytochrome oxidase bo3 (ubiquinol-8: 2.5 protons)
   0.5 O2 [cytosol] + 2.5 H+ [cytosol] + Ubiquinol-8 [cytosol] -> H2O [cytosol] + 2.5 H+ [extracellular space] + Ubiquinone-8 [cytosol]
   Genes: (BO218_RS06580 and BO218_RS06585) or BO218_RS14835 or (BO218_RS05195 and BO218_RS05190) or (BO218_RS06590 and BO218_RS06595)

14. oligopeptide-transporting ATPase, EC 3.6.3.23, 3.A.1.5.-
   H2O [cytosol] + ATP [cytosol] + ala-L-asp-L [extracellular space] -> ADP [cytosol] + Phosphate [cytosol] + H+ [cytosol] + ala-L-asp-L [cytosol]
   Genes: (BO218_RS11900 and BO218_RS12295 and BO218_RS15425 and BO218_RS08370 and BO218_RS11595 and BO218_RS01475) or BO218_RS02275 or (BO218_RS08365 and BO218_RS01335 and BO218_RS13040 and BO218_RS12290 and BO218_RS08780) or (BO218_RS08355 and BO218_RS01320 and BO218_RS02240 and BO218_RS13025) or (BO218_RS02265 and BO218_RS01455 and BO218_RS08785 and BO218_RS11915 and BO218_RS12275 and BO218_RS01600 and BO218_RS08535)

15. Gly-Phe ABC transporters, EC 3.A.1.5.-
   H2O [cytosol] + ATP [cytosol] + Gly-Phe [extracellular space] -> ADP [cytosol] + Phosphate [cytosol] + H+ [cytosol] + Gly-Phe [cytosol]
   Genes: (BO218_RS11900 and BO218_RS12295 and BO218_RS15425 and BO218_RS08370 and BO218_RS11595 and BO218_RS01475) or BO218_RS02275 or (BO218_RS08365 and BO218_RS01335 and BO218_RS13040 and BO218_RS12290 and BO218_RS08780) or (BO218_RS08355 and BO218_RS01320 and BO218_RS02240 and BO218_RS13025) or (BO218_RS02265 and BO218_RS01455 and BO218_RS08785 and BO218_RS11915 and BO218_RS12275 and BO218_RS01600 and BO218_RS08535)

16. Gly-Cys ABC transporters, EC 3.A.1.5.-
   H2O [cytosol] + ATP [cytosol] + Gly-Cys [extracellular space] -> ADP [cytosol] + Phosphate [cytosol] + H+ [cytosol] + Gly-Cys [cytosol]
   Genes: (BO218_RS11900 and BO218_RS12295 and BO218_RS15425 and BO218_RS08370 and BO218_RS11595 and BO218_RS01475) or BO218_RS02275 or (BO218_RS08365 and BO218_RS01335 and BO218_RS13040 and BO218_RS12290 and BO218_RS08780) or (BO218_RS08355 and BO218_RS01320 and BO218_RS02240 and BO218_RS13025) or (BO218_RS02265 and BO218_RS01455 and BO218_RS08785 and BO218_RS11915 and BO218_RS12275 and BO218_RS01600 and BO218_RS08535)

17. oligopeptide-transporting ATPase, EC 3.6.3.23, 3.A.1.5.-
   H2O [cytosol] + ATP [cytosol] + Gly-Gln [extracellular space] -> ADP [cytosol] + Phosphate [cytosol] + H+ [cytosol] + Gly-Gln [cytosol]
   Genes: (BO218_RS11900 and BO218_RS12295 and BO218_RS15425 and BO218_RS08370 and BO218_RS11595 and BO218_RS01475) or BO218_RS02275 or (BO218_RS08365 and BO218_RS01335 and BO218_RS13040 and BO218_RS12290 and BO218_RS08780) or (BO218_RS08355 and BO218_RS01320 and BO218_RS02240 and BO218_RS13025) or (BO218_RS02265 and BO218_RS01455 and BO218_RS08785 and BO218_RS11915 and BO218_RS12275 and BO218_RS01600 and BO218_RS08535)

18. monosaccharide-transporting ATPase, EC 3.6.3.17
   H2O [cytosol] + ATP [cytosol] + Thyminose [extracellular space] -> ADP [cytosol] + Phosphate [cytosol] + H+ [cytosol] + Thyminose [cytosol]
   Genes: BO218_RS14860 and BO218_RS13810 and BO218_RS11990 and BO218_RS13805 and BO218_RS11980 and BO218_RS14855

19. Arsenate transporter
   Arsenate [cytosol] -> Arsenate [extracellular space]
   Genes: BO218_RS04500

20. Inorganic phosphate transporter, EC 2.A.20.-.-
   Phosphate [cytosol] + H+ [cytosol] -> Phosphate [extracellular space] + H+ [extracellular space]
   Genes: BO218_RS06185

21. ZN2t4
   Zn2+ [cytosol] + H+ [extracellular space] + K+ [extracellular space] <-> Zn2+ [extracellular space] + H+ [cytosol] + K+ [cytosol]
   Genes: BO218_RS11770

22. Gly-Try ABC transporters, EC 3.A.1.5.-
   H2O [cytosol] + ATP [cytosol] + Gly-Tyr [extracellular space] -> ADP [cytosol] + Phosphate [cytosol] + H+ [cytosol] + Gly-Tyr [cytosol]
   Genes: (BO218_RS11900 and BO218_RS12295 and BO218_RS15425 and BO218_RS08370 and BO218_RS11595 and BO218_RS01475) or BO218_RS02275 or (BO218_RS08365 and BO218_RS01335 and BO218_RS13040 and BO218_RS12290 and BO218_RS08780) or (BO218_RS08355 and BO218_RS01320 and BO218_RS02240 and BO218_RS13025) or (BO218_RS02265 and BO218_RS01455 and BO218_RS08785 and BO218_RS11915 and BO218_RS12275 and BO218_RS01600 and BO218_RS08535)

23. Proton sodium antiport
   H+ [cytosol] + Na+ [extracellular space] <-> H+ [extracellular space] + Na+ [cytosol]
   Genes: BO218_RS12780 or (BO218_RS09590 and BO218_RS16135 and BO218_RS00110) or (BO218_RS09590 and BO218_RS16135 and BO218_RS00110)

24. cobalt transport in/out via permease (no H+)
   Co2+ [cytosol] <-> Co2+ [extracellular space]
   Genes: BO218_RS01850

25. L-methionine S-oxide transport via ABC system
   H2O [cytosol] + ATP [cytosol] + L-Methionine S-oxide [extracellular space] -> ADP [cytosol] + Phosphate [cytosol] + H+ [cytosol] + L-Methionine S-oxide [cytosol]
   Genes: BO218_RS00185 and BO218_RS03125 and BO218_RS03120 and BO218_RS10725 and BO218_RS00175 and BO218_RS10720

26. oligopeptide-transporting ATPase, EC 3.6.3.23, 3.A.1.5.-
   H2O [cytosol] + ATP [cytosol] + Ala-Leu [extracellular space] -> ADP [cytosol] + Phosphate [cytosol] + H+ [cytosol] + Ala-Leu [cytosol]
   Genes: (BO218_RS11900 and BO218_RS12295 and BO218_RS15425 and BO218_RS08370 and BO218_RS11595 and BO218_RS01475) or BO218_RS02275 or (BO218_RS08365 and BO218_RS01335 and BO218_RS13040 and BO218_RS12290 and BO218_RS08780) or (BO218_RS08355 and BO218_RS01320 and BO218_RS02240 and BO218_RS13025) or (BO218_RS02265 and BO218_RS01455 and BO218_RS08785 and BO218_RS11915 and BO218_RS12275 and BO218_RS01600 and BO218_RS08535)

27. cadminum transport out via antiport
   H+ [extracellular space] + K+ [extracellular space] + Cd2+ [cytosol] <-> H+ [cytosol] + K+ [cytosol] + Cd2+ [extracellular space]
   Genes: BO218_RS11770

28. oligopeptide-transporting ATPase, EC 3.6.3.23
   H2O [cytosol] + ATP [cytosol] + gly-asp-L [extracellular space] -> ADP [cytosol] + Phosphate [cytosol] + H+ [cytosol] + gly-asp-L [cytosol]
   Genes: (BO218_RS11900 and BO218_RS12295 and BO218_RS15425 and BO218_RS08370 and BO218_RS11595 and BO218_RS01475) or BO218_RS02275 or (BO218_RS08365 and BO218_RS01335 and BO218_RS13040 and BO218_RS12290 and BO218_RS08780) or (BO218_RS08355 and BO218_RS01320 and BO218_RS02240 and BO218_RS13025) or (BO218_RS02265 and BO218_RS01455 and BO218_RS08785 and BO218_RS11915 and BO218_RS12275 and BO218_RS01600 and BO218_RS08535)

29. nitrate transport in via proton symport
   H+ [extracellular space] + Nitrate [extracellular space] <-> H+ [cytosol] + Nitrate [cytosol]
   Genes: BO218_RS08400

30. Hypoxanthine ion-coupled transport
   H+ [extracellular space] + HYXN [extracellular space] <-> H+ [cytosol] + HYXN [cytosol]
   Genes: BO218_RS14455

31. Dipeptide transport via ABC system (gly-pro-L), EC 3.A.1.5.-
   H2O [cytosol] + ATP [cytosol] + gly-pro-L [extracellular space] -> ADP [cytosol] + Phosphate [cytosol] + H+ [cytosol] + gly-pro-L [cytosol]
   Genes: (BO218_RS11900 and BO218_RS12295 and BO218_RS15425 and BO218_RS08370 and BO218_RS11595 and BO218_RS01475) or BO218_RS02275 or (BO218_RS08365 and BO218_RS01335 and BO218_RS13040 and BO218_RS12290 and BO218_RS08780) or (BO218_RS08355 and BO218_RS01320 and BO218_RS02240 and BO218_RS13025) or (BO218_RS02265 and BO218_RS01455 and BO218_RS08785 and BO218_RS11915 and BO218_RS12275 and BO218_RS01600 and BO218_RS08535)

32. sulfate transport in via proton symport, EC 2.A.53.-.-
   Sulfate [extracellular space] + H+ [extracellular space] <-> Sulfate [cytosol] + H+ [cytosol]
   Genes: BO218_RS13690

33. cytochrome-c oxidase (H+/e- = 2), EC 1.9.3.1
   0.5 O2 [cytosol] + 6 H+ [cytosol] + 2 Cytochrome c2+ [cytosol] <-> H2O [cytosol] + 4 H+ [extracellular space] + 2 Cytochrome c3+ [cytosol]
   Genes: BO218_RS05215 and BO218_RS05210 and BO218_RS05180

34. D-ribose transport out via ABC system, EC 3.A.1.2.-
   H2O [cytosol] + ATP [cytosol] + D-Ribose [cytosol] -> ADP [cytosol] + Phosphate [cytosol] + H+ [cytosol] + D-Ribose [extracellular space]
   Genes: BO218_RS14860 and BO218_RS13810 and BO218_RS11990 and BO218_RS13805 and BO218_RS11980 and BO218_RS14855

35. Gly-Leu ABC transporters, EC 3.A.1.5.-
   H2O [cytosol] + ATP [cytosol] + Gly-Leu [extracellular space] -> ADP [cytosol] + Phosphate [cytosol] + H+ [cytosol] + Gly-Leu [cytosol]
   Genes: (BO218_RS11900 and BO218_RS12295 and BO218_RS15425 and BO218_RS08370 and BO218_RS11595 and BO218_RS01475) or BO218_RS02275 or (BO218_RS08365 and BO218_RS01335 and BO218_RS13040 and BO218_RS12290 and BO218_RS08780) or (BO218_RS08355 and BO218_RS01320 and BO218_RS02240 and BO218_RS13025) or (BO218_RS02265 and BO218_RS01455 and BO218_RS08785 and BO218_RS11915 and BO218_RS12275 and BO218_RS01600 and BO218_RS08535)

36. Biotin ABC transporter
   H2O [cytosol] + ATP [cytosol] + BIOT [extracellular space] -> ADP [cytosol] + Phosphate [cytosol] + H+ [cytosol] + BIOT [cytosol]
   Genes: BO218_RS14230

37. ABC-type manganese permease complex, EC 3.6.3.35, 3.A.1.15.-, 7.2.2.c
   H2O [cytosol] + ATP [cytosol] + Mn2+ [extracellular space] -> ADP [cytosol] + Phosphate [cytosol] + Mn2+ [cytosol] + H+ [cytosol]
   Genes: BO218_RS13370 and BO218_RS13365 and BO218_RS13360

38. O2 transport via diffusion
   O2 [extracellular space] <-> O2 [cytosol]

39. choline transport via proton symport
   H+ [extracellular space] + Choline [extracellular space] <-> H+ [cytosol] + Choline [cytosol]
   Genes: BO218_RS09225

40. Dipeptide transport via ABC system (gly-glu)
   H2O [cytosol] + ATP [cytosol] + gly-glu-L [extracellular space] -> ADP [cytosol] + Phosphate [cytosol] + H+ [cytosol] + gly-glu-L [cytosol]
   Genes: (BO218_RS11900 and BO218_RS12295 and BO218_RS15425 and BO218_RS08370 and BO218_RS11595 and BO218_RS01475) or BO218_RS02275 or (BO218_RS08365 and BO218_RS01335 and BO218_RS13040 and BO218_RS12290 and BO218_RS08780) or (BO218_RS08355 and BO218_RS01320 and BO218_RS02240 and BO218_RS13025) or (BO218_RS02265 and BO218_RS01455 and BO218_RS08785 and BO218_RS11915 and BO218_RS12275 and BO218_RS01600 and BO218_RS08535)

41. oligopeptide-transporting ATPase, EC 3.6.3.23, 3.A.1.5.-
   H2O [cytosol] + ATP [cytosol] + Ala-Gln [extracellular space] -> ADP [cytosol] + Phosphate [cytosol] + H+ [cytosol] + Ala-Gln [cytosol]
   Genes: (BO218_RS11900 and BO218_RS12295 and BO218_RS15425 and BO218_RS08370 and BO218_RS11595 and BO218_RS01475) or BO218_RS02275 or (BO218_RS08365 and BO218_RS01335 and BO218_RS13040 and BO218_RS12290 and BO218_RS08780) or (BO218_RS08355 and BO218_RS01320 and BO218_RS02240 and BO218_RS13025) or (BO218_RS02265 and BO218_RS01455 and BO218_RS08785 and BO218_RS11915 and BO218_RS12275 and BO218_RS01600 and BO218_RS08535)

42. Uracil permease, EC 2.A.40.-.-
   H+ [extracellular space] + Uracil [extracellular space] <-> H+ [cytosol] + Uracil [cytosol]
   Genes: BO218_RS10080

43. Dipeptide transport via ABC system (met-ala), EC 3.A.1.5.-
   H2O [cytosol] + ATP [cytosol] + met-L-ala-L [extracellular space] -> ADP [cytosol] + Phosphate [cytosol] + H+ [cytosol] + met-L-ala-L [cytosol]
   Genes: (BO218_RS11900 and BO218_RS12295 and BO218_RS15425 and BO218_RS08370 and BO218_RS11595 and BO218_RS01475) or BO218_RS02275 or (BO218_RS08365 and BO218_RS01335 and BO218_RS13040 and BO218_RS12290 and BO218_RS08780) or (BO218_RS08355 and BO218_RS01320 and BO218_RS02240 and BO218_RS13025) or (BO218_RS02265 and BO218_RS01455 and BO218_RS08785 and BO218_RS11915 and BO218_RS12275 and BO218_RS01600 and BO218_RS08535)

44. Dipeptide transport via ABC system (gly-asn), EC 3.A.1.5.-
   H2O [cytosol] + ATP [cytosol] + gly-asn-L [extracellular space] -> ADP [cytosol] + Phosphate [cytosol] + H+ [cytosol] + gly-asn-L [cytosol]
   Genes: (BO218_RS11900 and BO218_RS12295 and BO218_RS15425 and BO218_RS08370 and BO218_RS11595 and BO218_RS01475) or BO218_RS02275 or (BO218_RS08365 and BO218_RS01335 and BO218_RS13040 and BO218_RS12290 and BO218_RS08780) or (BO218_RS08355 and BO218_RS01320 and BO218_RS02240 and BO218_RS13025) or (BO218_RS02265 and BO218_RS01455 and BO218_RS08785 and BO218_RS11915 and BO218_RS12275 and BO218_RS01600 and BO218_RS08535)

45. oligopeptide-transporting ATPase, EC 3.6.3.23, 3.A.1.5.-
   H2O [cytosol] + ATP [cytosol] + Ala-His [extracellular space] -> ADP [cytosol] + Phosphate [cytosol] + H+ [cytosol] + Ala-His [cytosol]
   Genes: (BO218_RS11900 and BO218_RS12295 and BO218_RS15425 and BO218_RS08370 and BO218_RS11595 and BO218_RS01475) or BO218_RS02275 or (BO218_RS08365 and BO218_RS01335 and BO218_RS13040 and BO218_RS12290 and BO218_RS08780) or (BO218_RS08355 and BO218_RS01320 and BO218_RS02240 and BO218_RS13025) or (BO218_RS02265 and BO218_RS01455 and BO218_RS08785 and BO218_RS11915 and BO218_RS12275 and BO218_RS01600 and BO218_RS08535)

46. CO2 transporter via diffusion
   CO2 [extracellular space] <-> CO2 [cytosol]

47. transport of 4-hydroxybenzyl alcohol [extraorganism-cytosol](passive)
   4-Hydroxy-benzylalcohol [cytosol] -> 4-Hydroxy-benzylalcohol [extracellular space]

48. chlorideion transport out via diffusion
   Cl- [extracellular space] -> Cl- [cytosol]

49. Copper transport via ABC system
   H2O [cytosol] + ATP [cytosol] + Cu2+ [extracellular space] -> ADP [cytosol] + Phosphate [cytosol] + Cu2+ [cytosol] + H+ [cytosol]
   Genes: BO218_RS16030 and BO218_RS11260

50. Copper-transporting ATPase, EC 3.6.3.-, 3.6.3.4, 3.A.3.-.-
   H2O [cytosol] + ATP [cytosol] + Cu2+ [cytosol] -> ADP [cytosol] + Phosphate [cytosol] + Cu2+ [extracellular space] + H+ [cytosol]
   Genes: BO218_RS16030 and BO218_RS11260

51. Mg2+-importing ATPase, EC 3.6.3.2, 7.2.2.m
   H2O [cytosol] + ATP [cytosol] + Mg [extracellular space] -> ADP [cytosol] + Phosphate [cytosol] + H+ [cytosol] + Mg [cytosol]

52. magnesium transport in/out via permease (no H+), EC 1.A.35.-.-
   Mg [cytosol] <-> Mg [extracellular space]
   Genes: BO218_RS01850

53. EX_pro_L_e
   L-Proline [cytosol] <-> L-Proline [extracellular space]
   Genes: BO218_RS06660

54. L-proline transport in via proton symport
   H+ [extracellular space] + L-Proline [extracellular space] <-> H+ [cytosol] + L-Proline [cytosol]
   Genes: BO218_RS06660

Genes: BO218_RS00185, BO218_RS03125, BO218_RS03120, BO218_RS00175, BO218_RS10725, BO218_RS10720, BO218_RS16030, BO218_RS11260, BO218_RS11900, BO218_RS12295, BO218_RS15425, BO218_RS08370, BO218_RS11595, BO218_RS01475, BO218_RS02275, BO218_RS08365, BO218_RS01335, BO218_RS13040, BO218_RS12290, BO218_RS08780, BO218_RS08355, BO218_RS01320, BO218_RS02240, BO218_RS13025, BO218_RS02265, BO218_RS01455, BO218_RS08785, BO218_RS11915, BO218_RS12275, BO218_RS01600, BO218_RS08535, BO218_RS06185, BO218_RS08735, BO218_RS07800, BO218_RS14910, BO218_RS07480, BO218_RS08115, BO218_RS11335, BO218_RS08110, BO218_RS10405, BO218_RS08080, BO218_RS08075, BO218_RS11330, BO218_RS04545, BO218_RS06835, BO218_RS06580, BO218_RS06585, BO218_RS14835, BO218_RS05195, BO218_RS05190, BO218_RS06590, BO218_RS06595, BO218_RS14860, BO218_RS13810, BO218_RS11990, BO218_RS13805, BO218_RS11980, BO218_RS14855, BO218_RS04500, BO218_RS11770, BO218_RS06660, BO218_RS12780, BO218_RS09590, BO218_RS16135, BO218_RS00110, BO218_RS01850, BO218_RS08400, BO218_RS14455, BO218_RS13690, BO218_RS05215, BO218_RS05210, BO218_RS05180, BO218_RS14230, BO218_RS13370, BO218_RS13365, BO218_RS13360, BO218_RS09225, BO218_RS10080

Subsystem: Transport